De Novo Triacylglycerol Biosynthesis TG(14:0/20:0/22:0) (SMP0072942, PW073958)

Organism: Bos taurus
Category: Metabolic
Propagated by homology from PW017182

Description:
A triglyceride (TG, triacylglycerol, TAG, or triacylglyceride) is an ester derived from glycerol and three fatty acids. Triglycerides are the main constituents of body fat in humans and other animals, as well as vegetable fat. They are also present in the blood to enable the bidirectional transference of adipose fat and blood glucose from the liver, and are a major component of human skin oils (Wikipedia). De novo biosynthesis of triglycerides is also known as the phosphatidic acid pathway, and it is mainly associated with the liver and adipose tissue. All membrane-localized enzymes are coloured dark green in the image. First, dihydroxyacetone phosphate (or glycerone phosphate) from glycolysis is used by the cytosolic enzyme glycerol-3-phosphate dehydrogenase [NAD(+)] to synthesize sn-glycerol 3-phosphate. Second, the mitochondrial outer membrane enzyme glycerol-3-phosphate acyltransferase esterifies an acyl-group to the sn-1 position of sn-glycerol 3-phosphate to form 1-acyl-sn-glycerol 3-phosphate (lysophosphatidic acid or LPA). The next three steps are localized to the endoplasmic reticulum membrane. The enzyme 1-acyl-sn-glycerol-3-phosphate acyltransferase converts LPA into phosphatidic acid (1,2-diacyl-sn-glycerol 3-phosphate) by esterifying an acyl-group to the sn-2 position of the glycerol backbone. Next, magnesium-dependent phosphatidate phosphatase catalyzes the conversion of phosphatidic acid into diacylglycerol. Last, the enzyme diacylglycerol O-acyltransferase synthesizes triacylglycerol from diacylglycerol and a fatty acyl-CoA.

Reactions and transport:
1. NADH + Dihydroxyacetone phosphate + Hydrogen Ion => NAD + Glycerol 3-phosphate; catalyst: Glycerol-3-phosphate dehydrogenase [NAD(+)], cytoplasmic (GPD1)
2. Tetradecanoyl-CoA + Glycerol 3-phosphate => Coenzyme A + LPA(14:0/0:0); catalyst: Dihydroxyacetone phosphate acyltransferase (GNPAT)
3. Transport: LPA(14:0/0:0) [Mitochondrial Outer Membrane] => LPA(14:0/0:0) [Endoplasmic Reticulum Membrane]
4. Eicosanoyl-CoA + LPA(14:0/0:0) => Coenzyme A + PA(14:0/20:0); catalyst: 1-acyl-sn-glycerol-3-phosphate acyltransferase alpha (AGPAT1)
5. PA(14:0/20:0) + Water => DG(14:0/20:0/0:0) + Phosphate; catalyst: Lipin 1 (LPIN1)
6. DG(14:0/20:0/0:0) + Docosanoyl-CoA => Coenzyme A + TG(14:0/20:0/22:0); catalyst: Diacylglycerol O-acyltransferase 1 (DGAT1)

Linked pathways:
Glycolysis via Dihydroxyacetone phosphate

Proteins:
Glycerol-3-phosphate dehydrogenase [NAD(+)], cytoplasmic (GPD1, Q5EA88); Dihydroxyacetone phosphate acyltransferase (GNPAT, A4IF87); Lipin 1 (LPIN1, E1BPE8); Diacylglycerol O-acyltransferase 1 (DGAT1, Q8MK44); 1-acyl-sn-glycerol-3-phosphate acyltransferase alpha (AGPAT1, Q95JH2)

Metabolites:
Coenzyme A; DG(14:0/20:0/0:0); Dihydroxyacetone phosphate; Docosanoyl-CoA; Eicosanoyl-CoA; Glycerol 3-phosphate; Hydrogen Ion; LPA(14:0/0:0); NAD; NADH; PA(14:0/20:0); Phosphate; TG(14:0/20:0/22:0); Tetradecanoyl-CoA; Water

References:
PMID 8944226